# Biosynthesis of cofactors - atc
KEGG pathway atc01240
Organism: atc
Projected from a reference pathway through KEGG orthologs, so not all of it need apply to this organism.
Only part of this genome's gene assignments is listed here.
Class: Pathway map

Reactions:
3-Aminopropanal => beta-Alanine. 3-Aminopropanal + NAD+ + H2O <=> beta-Alanine + NADH + H+ (R00904, EC 1.2.1.3). Catalysed by aldehyde dehydrogenase (NAD+): AGR_L_1241, AGR_L_1402, AGR_L_1806, AGR_L_2842, AGR_L_75, AGR_pAT_320.
Tetrahydrofolate => 5,10-Methylenetetrahydrofolate. 5,10-Methylenetetrahydrofolate + Glycine + H2O <=> Tetrahydrofolate + L-Serine (R00945, EC 2.1.2.1). Catalysed by glycine hydroxymethyltransferase: AGR_C_2156, AGR_L_1099.
Enzyme N6-(dihydrolipoyl)lysine <=> Enzyme N6-(lipoyl)lysine. Enzyme N6-(dihydrolipoyl)lysine + NAD+ <=> Enzyme N6-(lipoyl)lysine + NADH + H+ (R07618, EC 1.8.1.4). Catalysed by dihydrolipoyl dehydrogenase: AGR_C_2644, AGR_C_4772.
